One subsystem of conversion (BioSystemsUM/merlinv4_paper), a genome-scale metabolic model of an organism or community that the file does not name: 6 reactions and 1 gene.
The model file names no subsystems; reactions are grouped by the subsystem or pathway that their identifiers have in BiGG, VMH, KEGG or MetaCyc, so a group may be only a fragment of its pathway.

1. Heptadecane+Beta-Carotene+(3Z)-Phycocyanobilin+Nostoxanthin+Caloxanthin+Chlorophylla+Zeaxanthin=>Pigmentcomponentofbiomass
   0.1707 Caloxanthin_C40H56O3 + 0.0569 Nostoxanthin_C40H56O4 + 0.2276 Zeaxanthin_C40H56O2 + 0.5691 Heptadecane_C17H36 + 0.1138 Beta-Carotene_C40H56 + 0.0524 (3Z)-Phycocyanobilin_C33H36N4O6 + 0.5691 Chlorophyll a_C55H72MgN4O5 => Pigment component of biomass_null  (4)

2. GlycogenC6H10O5+1,4-alpha-D-glucan=>Biomassmetabolite:glycogenandcarbohydrates
   4.382 1,4-alpha-D-glucan_C6H11O5R + 0.8764 Glycogen C6H10O5_C12H21O10R => Biomass metabolite: glycogen and carbohydrates_null  (4)

3. Digalactosyl-diacylglycerol(18:1(9Z)/16:0)+Digalactosyl-diacylglycerol(16:1(9Z)/16:0)+Sulfoquinovosyldiacylglycerol(16:1(9Z)/16:0)+1,2-Diacyl-3-O-galactosyl-sn-glycerol(16:1(9Z)/16:0)+1,2-Diacyl-3-beta-D-galactosyl-sn-glycerol(n-C161)+Digalactosyl-diacylglycerol(n-C161)+Digalactosyldiacylglycerol(1-(9Z)-octadecenoyl,2-(9Z)-hexadecenoyl,18:1(9Z)/16:1(9Z))+Sulfoquinovosyldiacylglycerol(n-C160)+Phosphatidylglycerol(1-(9Z)-octadecenoyl,2-hexadecanoyl,18:1(9Z)/16:0)+Monogalactosyldiacylglycerol(1-(9Z)-octadecenoyl,2-(9Z)-hexadecenoyl,18:1(9Z)/16:1(9Z))+Monogalactosyldiacylglycerol(1-(9Z)-octadecenoyl,2-hexadecanoyl,18:1(9Z)/16:0)=>Lipidcomponentofbiomass
   0.272623 Phosphatidylglycerol (1-(9Z)-octadecenoyl,2-hexadecanoyl, 18:1(9Z)/16:0)_C40H76O10P + 0.103985 Monogalactosyldiacylglycerol (1-(9Z)-octadecenoyl,2-(9Z)-hexadecenoyl, 18:1(9Z)/16:1(9Z))_C43H78O10 + 0.0439608 Digalactosyl-diacylglycerol(18:1(9Z)/16:0)_C49H90O15 + 0.267318 1,2-Diacyl-3-O-galactosyl-sn-glycerol(16:1(9Z)/16:0)_C41H76O10 + 0.0633255 Digalactosyl-diacylglycerol(16:1(9Z)/16:0)_C47H86O15 + 0.199232 1,2-Diacyl-3-beta-D-galactosyl-sn-glycerol (n-C16 1)_C41H74O10 + 0.0482903 Sulfoquinovosyl diacylglycerol(16:1(9Z)/16:0)_C41H75O12S + 0.0721136 Sulfoquinovosyldiacylglycerol (n-C16 0)_C41H77O12S + 0.172071 Monogalactosyldiacylglycerol (1-(9Z)-octadecenoyl,2-hexadecanoyl, 18:1(9Z)/16:0)_C43H80O10 + 0.0403901 Digalactosyl-diacylglycerol(n-C16 1)_C47H84O15 + 0.0210255 Digalactosyldiacylglycerol (1-(9Z)-octadecenoyl,2-(9Z)-hexadecenoyl, 18:1(9Z)/16:1(9Z))_C49H88O15 => Lipid component of biomass_null  (4)

4. UTPC9H11N2O15P3+CTPC9H12N3O14P3+ATPC10H12N5O13P3+GTPC10H12N5O14P3=>Diphosphate+RNAcomponentofbiomass
   0.69466 ATP C10H12N5O13P3_C10H12N5O13P3 + 0.69466 UTP C9H11N2O15P3_C9H11N2O15P3 + 0.86375 GTP C10H12N5O14P3_C10H12N5O14P3 + 0.86375 CTP C9H12N3O14P3_C9H12N3O14P3 => 3.11683 Diphosphate_HO7P2 + RNA component of biomass_null  (4)

5. ATPC10H12N5O13P3+H2OH2O=>H++Phosphate+ADPC10H12N5O10P2, EC 3.6.3.50, 3.6.3.51, 3.6.3.52, 3.6.3.53, 3.6.3.54, 3.6.3.10, 3.6.3.11, 3.6.3.12, 3.6.3.14, 3.6.3.15, 3.6.3.16, 3.6.3.17, 3.6.3.18, 3.6.3.19, 3.6.4.8, 3.6.4.7, 3.6.4.6, 3.6.4.5, 3.6.4.9, 3.6.1.15, 3.6.3.20, 3.6.4.4, 3.6.4.3, 3.6.3.21, 3.6.3.22, 3.6.4.2, 3.6.3.23, 3.6.4.1, 3.6.3.24, 3.6.3.25, 3.6.3.26, 3.6.3.27, 3.6.3.28, 3.6.3.29, 3.6.3.30, 3.6.3.31, 3.6.3.32, 3.6.3.33, 3.6.3.34, 3.6.3.35, 3.6.3.36, 3.6.3.37, 3.6.3.38, 3.6.3.39, 3.6.3.9, 3.6.3.8, 3.6.3.7, 3.6.1.8, 3.6.3.6, 3.6.3.1, 3.6.1.3, 3.6.3.40, 3.6.3.41, 3.6.4.10, 3.6.3.5, 3.6.3.42, 3.6.3.4, 3.6.3.43, 3.6.4.11, 3.6.1.5, 3.6.4.12, 3.6.3.3, 3.6.3.44, 3.6.3.2, 3.6.4.13, 3.6.3.46, 3.6.3.47, 3.6.3.48, 3.6.3.49
   H2O H2O_H2O + ATP C10H12N5O13P3_C10H12N5O13P3 => Phosphate_HO4P + ADP C10H12N5O10P2_C10H12N5O10P2 + H+_H  (4)

6. DATPC10H12N5O12P3+DGTPC10H12N5O13P3+DCTPC9H12N3O13P3+DTTPC10H13N2O14P3=>Diphosphate+DNAcomponentofbiomass
   0.89986 DCTP C9H12N3O13P3_C9H12N3O13P3 + 0.7237 DTTP C10H13N2O14P3_C10H13N2O14P3 + 0.7237 DATP C10H12N5O12P3_C10H12N5O12P3 + 0.89986 DGTP C10H12N5O13P3_C10H12N5O13P3 => 3.24711 Diphosphate_HO7P2 + DNA component of biomass_null  (4)
   Genes: SYNPCC7942_RS00985

Subsystem: Biomass and maintenance functions